One subsystem of Generated by homology with MetaCyc database (JunGeng/Microbiota-D3), a genome-scale metabolic model of Fusobacterium mortiferum ATCC 9817: 4 reactions and 4 genes.

- 5-phospho-beta-D-ribosylamine + ATP + glycine → N1-(5-phospho-beta-D-ribosyl)glycinamide + ADP + H+ + phosphate in the system. phosphoribosylaminemdashglycine ligase;phosphoribosylglycinamidine synthetase;phosphoribosylglycinamide ligase (EC 6.3.4.13), encoded by purN or purD.
- N1-(5-phospho-beta-D-ribosyl)glycinamide + FORMYL-THF-GLU-N ⇌ N2-formyl-N1-(5-phospho-beta-D-ribosyl)glycinamide + H+ + H4PteGlun in the system. phosphoribosylglycinamide formyltransferase (EC 2.1.2.2), encoded by purN.
- 2-(formamido)-N1-(5-phospho-beta-D-ribosyl)acetamidine + ATP → 5-amino-1-(5-phospho-beta-D-ribosyl)imidazole + ADP + H+ + phosphate in the system. phosphoribosylformylglycinamidine cyclo-ligase;phosphoribosylformylglycinamide cyclo-ligase;phosphoribosylaminoimidazole synthetase (EC 6.3.3.1), encoded by purM or purN.
- 5-phospho-beta-D-ribosylamine + L-glutamate + diphosphate ⇌ L-glutamine + 5-phospho-alpha-D-ribose 1-diphosphate + H2O in the system. amidophosphoribosyltransferase;phosphoribosylpyrophosphate amidotransferase (EC 2.4.2.14), encoded by purF.

Subsystem: 5-aminoimidazole ribonucleotide biosynthesis I